Cell Envelope Biosynthesis in Streptomyces coelicolor A3(2) (part 2 of 2)
Subsystem of Sco4, a genome-scale metabolic model of Streptomyces coelicolor A3(2). It holds 247 reactions and 64 genes.

123. enoyl-[acyl-carrier-protein] reductase (NADPH) (ante-iso-C11:0) (EARai110y), EC 1.3.1.10
   NADPH + H+ + trans-ante-isoundec-2-enoyl-[acyl-carrier protein] => NADP+ + Ante-isoundecanoyl-ACP (ante-iso-C11:0ACP)  (cytoplasm)
   Genes: SCO1814

124. enoyl-[acyl-carrier-protein] reductase (NADPH) (ante-iso-C9:0) (EARai90y), EC 1.3.1.10
   NADPH + H+ + trans-ante-isonon-2-enoyl-[acyl-carrier protein] => NADP+ + Ante-isononanoyl-ACP (ante-iso-C9:0ACP)  (cytoplasm)
   Genes: SCO1814

125. enoyl-[acyl-carrier-protein] reductase (NADPH) (ante-iso-C7:0) (EARai70y), EC 1.3.1.10
   NADPH + H+ + trans-ante-isohep-2-enoyl-[acyl-carrier protein] => NADP+ + Ante-isoheptanoyl-ACP (ante-iso-C7:0ACP)  (cytoplasm)
   Genes: SCO1814

126. 3-oxoacyl-[acyl-carrier-protein] synthase (iso-C6:0) (3OASi60), EC 2.3.1.41
   H+ + Malonyl-[acyl-carrier protein] + Isobutyryl-ACP (iso-C4:0ACP) => CO2 + 3-Oxoisohexanoyl-[acyl-carrier protein] + acyl carrier protein  (cytoplasm)
   Genes: SCO0548 or (SCO2390 or SCO1266)

127. 3-oxoacyl-[acyl-carrier-protein] reductase (iso-C6:0) (3OARi60), EC 1.1.1.100
   NADPH + H+ + 3-Oxoisohexanoyl-[acyl-carrier protein] <=> NADP+ + (R)-3-Hydroxyisohexanoyl-[acyl-carrier protein]  (cytoplasm)
   Genes: SCO1815 or SCO1345 or SCO1346 or SCO4501 or SCO1831 or SCO4681 or SCO0330

128. 3-hydroxyacyl-[acyl-carrier-protein] dehydratase (iso-C6:0) (3HADi60), EC 4.2.1.58
   (R)-3-Hydroxyisohexanoyl-[acyl-carrier protein] => H2O + trans-isohex-2-enoyl-[acyl-carrier protein]  (cytoplasm)

129. enoyl-[acyl-carrier-protein] reductase (NADH) (iso-C6:0) (EARi60x), EC 1.3.1.9
   H+ + NADH + trans-isohex-2-enoyl-[acyl-carrier protein] => NAD+ + Isohexanoyl-ACP (iso-C6:0ACP)  (cytoplasm)
   Genes: SCO1814

130. 3-oxoacyl-[acyl-carrier-protein] synthase (iso-C8:0) (3OASi80), EC 2.3.1.41
   H+ + Malonyl-[acyl-carrier protein] + Isohexanoyl-ACP (iso-C6:0ACP) => CO2 + 3-Oxoisooctanoyl-[acyl-carrier protein] + acyl carrier protein  (cytoplasm)
   Genes: SCO0548 or (SCO2390 or SCO1266)

131. 3-oxoacyl-[acyl-carrier-protein] reductase (iso-C8:0) (3OARi80), EC 1.1.1.100
   NADPH + H+ + 3-Oxoisooctanoyl-[acyl-carrier protein] <=> NADP+ + (R)-3-Hydroxyisooctanoyl-[acyl-carrier protein]  (cytoplasm)
   Genes: SCO1815 or SCO1345 or SCO1346 or SCO4501 or SCO1831 or SCO4681 or SCO0330

132. 3-hydroxyacyl-[acyl-carrier-protein] dehydratase (iso-C8:0) (3HADi80), EC 4.2.1.58
   (R)-3-Hydroxyisooctanoyl-[acyl-carrier protein] => H2O + trans-isooct-2-enoyl-[acyl-carrier protein]  (cytoplasm)

133. enoyl-[acyl-carrier-protein] reductase (NADH) (iso-C8:0) (EARi80x), EC 1.3.1.9
   H+ + NADH + trans-isooct-2-enoyl-[acyl-carrier protein] => NAD+ + Isooctanoyl-ACP (iso-C8:0ACP)  (cytoplasm)
   Genes: SCO1814

134. 3-oxoacyl-[acyl-carrier-protein] synthase (iso-C10:0) (3OASi100), EC 2.3.1.41
   H+ + Malonyl-[acyl-carrier protein] + Isooctanoyl-ACP (iso-C8:0ACP) => CO2 + 3-Oxoisodecanoyl-[acyl-carrier protein] + acyl carrier protein  (cytoplasm)
   Genes: SCO0548 or (SCO2390 or SCO1266)

135. 3-oxoacyl-[acyl-carrier-protein] reductase (iso-C10:0) (3OARi100), EC 1.1.1.100
   NADPH + H+ + 3-Oxoisodecanoyl-[acyl-carrier protein] <=> NADP+ + (R)-3-Hydroxyisodecanoyl-[acyl-carrier protein]  (cytoplasm)
   Genes: SCO1815 or SCO1345 or SCO1346 or SCO4501 or SCO1831 or SCO4681 or SCO0330

136. 3-hydroxyacyl-[acyl-carrier-protein] dehydratase (iso-C10:0) (3HADi100), EC 4.2.1.58
   (R)-3-Hydroxyisodecanoyl-[acyl-carrier protein] => H2O + trans-isodec-2-enoyl-[acyl-carrier protein]  (cytoplasm)

137. enoyl-[acyl-carrier-protein] reductase (NADH) (iso-C10:0) (EARi100x), EC 1.3.1.9
   H+ + NADH + trans-isodec-2-enoyl-[acyl-carrier protein] => NAD+ + Isodecanoyl-ACP (iso-C10:0ACP)  (cytoplasm)
   Genes: SCO1814

138. 3-oxoacyl-[acyl-carrier-protein] synthase (iso-C12:0) (3OASi120), EC 2.3.1.41
   H+ + Malonyl-[acyl-carrier protein] + Isodecanoyl-ACP (iso-C10:0ACP) => CO2 + 3-Oxoisododecanoyl-[acyl-carrier protein] + acyl carrier protein  (cytoplasm)
   Genes: SCO0548 or (SCO2390 or SCO1266)

139. 3-oxoacyl-[acyl-carrier-protein] reductase (iso-C12:0) (3OARi120), EC 1.1.1.100
   NADPH + H+ + 3-Oxoisododecanoyl-[acyl-carrier protein] <=> NADP+ + (R)-3-Hydroxyisododecanoyl-[acyl-carrier protein]  (cytoplasm)
   Genes: SCO1815 or SCO1345 or SCO1346 or SCO4501 or SCO1831 or SCO4681 or SCO0330

140. 3-hydroxyacyl-[acyl-carrier-protein] dehydratase (iso-C12:0) (3HADi120), EC 4.2.1.58
   (R)-3-Hydroxyisododecanoyl-[acyl-carrier protein] => H2O + trans-isododec-2-enoyl-[acyl-carrier protein]  (cytoplasm)

141. enoyl-[acyl-carrier-protein] reductase (NADH) (iso-C12:0) (EARi120x), EC 1.3.1.9
   H+ + NADH + trans-isododec-2-enoyl-[acyl-carrier protein] => NAD+ + Isododecanoyl-ACP (iso-C12:0ACP)  (cytoplasm)
   Genes: SCO1814

142. 3-oxoacyl-[acyl-carrier-protein] synthase (iso-C14:0) (3OASi140), EC 2.3.1.41
   H+ + Malonyl-[acyl-carrier protein] + Isododecanoyl-ACP (iso-C12:0ACP) => CO2 + 3-Oxoisotetradecanoyl-[acyl-carrier protein] + acyl carrier protein  (cytoplasm)
   Genes: SCO0548 or (SCO2390 or SCO1266)

143. 3-oxoacyl-[acyl-carrier-protein] reductase (iso-C14:0) (3OARi140), EC 1.1.1.100
   NADPH + H+ + 3-Oxoisotetradecanoyl-[acyl-carrier protein] <=> NADP+ + (R)-3-Hydroxyisotetradecanoyl-[acyl-carrier protein]  (cytoplasm)
   Genes: SCO1815 or SCO1345 or SCO1346 or SCO4501 or SCO1831 or SCO4681 or SCO0330

144. 3-hydroxyacyl-[acyl-carrier-protein] dehydratase (iso-C14:0) (3HADi140), EC 4.2.1.58
   (R)-3-Hydroxyisotetradecanoyl-[acyl-carrier protein] => H2O + trans-isoetradec-2-enoyl-[acyl-carrier protein]  (cytoplasm)

145. enoyl-[acyl-carrier-protein] reductase (NADH) (iso-C14:0) (EARi140x), EC 1.3.1.9
   H+ + NADH + trans-isoetradec-2-enoyl-[acyl-carrier protein] => NAD+ + Isomyristoyl-ACP (iso-C14:0ACP)  (cytoplasm)
   Genes: SCO1814

146. 3-oxoacyl-[acyl-carrier-protein] synthase (iso-C16:0) (3OASi160), EC 2.3.1.41
   H+ + Malonyl-[acyl-carrier protein] + Isomyristoyl-ACP (iso-C14:0ACP) => CO2 + 3-Oxoisohexadecanoyl-[acyl-carrier protein] + acyl carrier protein  (cytoplasm)
   Genes: SCO0548 or (SCO2390 or SCO1266)

147. 3-oxoacyl-[acyl-carrier-protein] reductase (iso-C16:0) (3OARi160), EC 1.1.1.100
   NADPH + H+ + 3-Oxoisohexadecanoyl-[acyl-carrier protein] <=> NADP+ + R-3-hydroxyisopalmitoyl-[acyl-carrier protein]  (cytoplasm)
   Genes: SCO1815 or SCO1345 or SCO1346 or SCO4501 or SCO1831 or SCO4681 or SCO0330

148. 3-hydroxyacyl-[acyl-carrier-protein] dehydratase (iso-C16:0) (3HADi160), EC 4.2.1.58
   R-3-hydroxyisopalmitoyl-[acyl-carrier protein] => H2O + trans-isohexadec-2-enoyl-[acyl-carrier protein]  (cytoplasm)

149. enoyl-[acyl-carrier-protein] reductase (NADH) (iso-C16:0) (EARi160x), EC 1.3.1.9
   H+ + NADH + trans-isohexadec-2-enoyl-[acyl-carrier protein] => NAD+ + Isopalmitoyl-ACP (iso-C16:0ACP)  (cytoplasm)
   Genes: SCO1814

150. 3-oxoacyl-[acyl-carrier-protein] synthase (iso-C18:0) (3OASi180), EC 2.3.1.41
   H+ + Malonyl-[acyl-carrier protein] + Isopalmitoyl-ACP (iso-C16:0ACP) => CO2 + 3-Oxoisooctadecanoyl-[acyl-carrier protein] + acyl carrier protein  (cytoplasm)
   Genes: SCO0548 or (SCO2390 or SCO1266)

151. 3-oxoacyl-[acyl-carrier-protein] reductase (iso-C18:0) (3OARi180), EC 1.1.1.100
   NADPH + H+ + 3-Oxoisooctadecanoyl-[acyl-carrier protein] <=> NADP+ + (R)-3-Hydroxyisooctadecanoyl-[acyl-carrier protein]  (cytoplasm)
   Genes: SCO1815 or SCO1345 or SCO1346 or SCO4501 or SCO1831 or SCO4681 or SCO0330

152. 3-hydroxyacyl-[acyl-carrier-protein] dehydratase (iso-C18:0) (3HADi180), EC 4.2.1.58
   (R)-3-Hydroxyisooctadecanoyl-[acyl-carrier protein] => H2O + trans-isooctadec-2-enoyl-[acyl-carrier protein]  (cytoplasm)

153. enoyl-[acyl-carrier-protein] reductase (NADH) (iso-C18:0) (EARi180x), EC 1.3.1.9
   H+ + NADH + trans-isooctadec-2-enoyl-[acyl-carrier protein] => NAD+ + Isooctadecanoyl-ACP (iso-C18:0ACP)  (cytoplasm)
   Genes: SCO1814

154. enoyl-[acyl-carrier-protein] reductase (NADPH) (iso-C18:0) (EARi180y), EC 1.3.1.10
   NADPH + H+ + trans-isooctadec-2-enoyl-[acyl-carrier protein] => NADP+ + Isooctadecanoyl-ACP (iso-C18:0ACP)  (cytoplasm)
   Genes: SCO1814

155. enoyl-[acyl-carrier-protein] reductase (NADPH) (iso-C16:0) (EARi160y), EC 1.3.1.10
   NADPH + H+ + trans-isohexadec-2-enoyl-[acyl-carrier protein] => NADP+ + Isopalmitoyl-ACP (iso-C16:0ACP)  (cytoplasm)
   Genes: SCO1814

156. enoyl-[acyl-carrier-protein] reductase (NADPH) (iso-C14:0) (EARi140y), EC 1.3.1.10
   NADPH + H+ + trans-isoetradec-2-enoyl-[acyl-carrier protein] => NADP+ + Isomyristoyl-ACP (iso-C14:0ACP)  (cytoplasm)
   Genes: SCO1814

157. enoyl-[acyl-carrier-protein] reductase (NADPH) (iso-C12:0) (EARi120y), EC 1.3.1.10
   NADPH + H+ + trans-isododec-2-enoyl-[acyl-carrier protein] => NADP+ + Isododecanoyl-ACP (iso-C12:0ACP)  (cytoplasm)
   Genes: SCO1814

158. enoyl-[acyl-carrier-protein] reductase (NADPH) (iso-C10:0) (EARi100y), EC 1.3.1.10
   NADPH + H+ + trans-isodec-2-enoyl-[acyl-carrier protein] => NADP+ + Isodecanoyl-ACP (iso-C10:0ACP)  (cytoplasm)
   Genes: SCO1814

159. enoyl-[acyl-carrier-protein] reductase (NADPH) (iso-C8:0) (EARi80y), EC 1.3.1.10
   NADPH + H+ + trans-isooct-2-enoyl-[acyl-carrier protein] => NADP+ + Isooctanoyl-ACP (iso-C8:0ACP)  (cytoplasm)
   Genes: SCO1814

160. enoyl-[acyl-carrier-protein] reductase (NADPH) (iso-C6:0) (EARi60y), EC 1.3.1.10
   NADPH + H+ + trans-isohex-2-enoyl-[acyl-carrier protein] => NADP+ + Isohexanoyl-ACP (iso-C6:0ACP)  (cytoplasm)
   Genes: SCO1814

161. 3-oxoacyl-[acyl-carrier-protein] synthase (iso-C7:0) (3OASi70), EC 2.3.1.41
   H+ + Malonyl-[acyl-carrier protein] + Isovaleryl-ACP (iso-C5:0ACP) => CO2 + 3-Oxoisoheptanoyl-[acyl-carrier protein] + acyl carrier protein  (cytoplasm)
   Genes: SCO0548 or (SCO2390 or SCO1266)

162. 3-oxoacyl-[acyl-carrier-protein] reductase (iso-C7:0) (3OARi70), EC 1.1.1.100
   NADPH + H+ + 3-Oxoisoheptanoyl-[acyl-carrier protein] <=> NADP+ + (R)-3-Hydroxyisoheptanoyl-[acyl-carrier protein]  (cytoplasm)
   Genes: SCO1815 or SCO1345 or SCO1346 or SCO4501 or SCO1831 or SCO4681 or SCO0330

163. 3-hydroxyacyl-[acyl-carrier-protein] dehydratase (iso-C7:0) (3HADi70), EC 4.2.1.58
   (R)-3-Hydroxyisoheptanoyl-[acyl-carrier protein] => H2O + trans-isohep-2-enoyl-[acyl-carrier protein]  (cytoplasm)

164. enoyl-[acyl-carrier-protein] reductase (NADH) (iso-C7:0) (EARi70x), EC 1.3.1.9
   H+ + NADH + trans-isohep-2-enoyl-[acyl-carrier protein] => NAD+ + Isoheptanoyl-ACP (iso-C7:0ACP)  (cytoplasm)
   Genes: SCO1814

165. 3-oxoacyl-[acyl-carrier-protein] synthase (iso-C9:0) (3OASi90), EC 2.3.1.41
   H+ + Malonyl-[acyl-carrier protein] + Isoheptanoyl-ACP (iso-C7:0ACP) => CO2 + 3-Oxoisononanoyl-[acyl-carrier protein] + acyl carrier protein  (cytoplasm)
   Genes: SCO0548 or (SCO2390 or SCO1266)

166. 3-oxoacyl-[acyl-carrier-protein] reductase (iso-C9:0) (3OARi90), EC 1.1.1.100
   NADPH + H+ + 3-Oxoisononanoyl-[acyl-carrier protein] <=> NADP+ + (R)-3-Hydroxyisononanoyl-[acyl-carrier protein]  (cytoplasm)
   Genes: SCO1815 or SCO1345 or SCO1346 or SCO4501 or SCO1831 or SCO4681 or SCO0330

167. 3-hydroxyacyl-[acyl-carrier-protein] dehydratase (iso-C9:0) (3HADi90), EC 4.2.1.58
   (R)-3-Hydroxyisononanoyl-[acyl-carrier protein] => H2O + trans-isonon-2-enoyl-[acyl-carrier protein]  (cytoplasm)

168. enoyl-[acyl-carrier-protein] reductase (NADH) (iso-C9:0) (EARi90x), EC 1.3.1.9
   H+ + NADH + trans-isonon-2-enoyl-[acyl-carrier protein] => NAD+ + Isononanoyl-ACP (iso-C9:0ACP)  (cytoplasm)
   Genes: SCO1814

169. 3-oxoacyl-[acyl-carrier-protein] synthase (iso-C11:0) (3OASi110), EC 2.3.1.41
   H+ + Malonyl-[acyl-carrier protein] + Isononanoyl-ACP (iso-C9:0ACP) => CO2 + 3-Oxoisoundecanoyl-[acyl-carrier protein] + acyl carrier protein  (cytoplasm)
   Genes: SCO0548 or (SCO2390 or SCO1266)

170. 3-oxoacyl-[acyl-carrier-protein] reductase (iso-C11:0) (3OARi110), EC 1.1.1.100
   NADPH + H+ + 3-Oxoisoundecanoyl-[acyl-carrier protein] <=> NADP+ + (R)-3-Hydroxyisoundecanoyl-[acyl-carrier protein]  (cytoplasm)
   Genes: SCO1815 or SCO1345 or SCO1346 or SCO4501 or SCO1831 or SCO4681 or SCO0330

171. 3-hydroxyacyl-[acyl-carrier-protein] dehydratase (iso-C11:0) (3HADi110), EC 4.2.1.58
   (R)-3-Hydroxyisoundecanoyl-[acyl-carrier protein] => H2O + trans-isoundec-2-enoyl-[acyl-carrier protein]  (cytoplasm)

172. enoyl-[acyl-carrier-protein] reductase (NADH) (iso-C11:0) (EARi110x), EC 1.3.1.9
   H+ + NADH + trans-isoundec-2-enoyl-[acyl-carrier protein] => NAD+ + Isoundecanoyl-ACP (iso-C11:0ACP)  (cytoplasm)
   Genes: SCO1814

173. 3-oxoacyl-[acyl-carrier-protein] synthase (iso-C13:0) (3OASi130), EC 2.3.1.41
   H+ + Malonyl-[acyl-carrier protein] + Isoundecanoyl-ACP (iso-C11:0ACP) => CO2 + 3-Oxoisotridecanoyl-[acyl-carrier protein] + acyl carrier protein  (cytoplasm)
   Genes: SCO0548 or (SCO2390 or SCO1266)

174. 3-oxoacyl-[acyl-carrier-protein] reductase (iso-C13:0) (3OARi130), EC 1.1.1.100
   NADPH + H+ + 3-Oxoisotridecanoyl-[acyl-carrier protein] <=> NADP+ + (R)-3-Hydroxyisotridecanoyl-[acyl-carrier protein]  (cytoplasm)
   Genes: SCO1815 or SCO1345 or SCO1346 or SCO4501 or SCO1831 or SCO4681 or SCO0330

175. 3-hydroxyacyl-[acyl-carrier-protein] dehydratase (iso-C13:0) (3HADi130), EC 4.2.1.58
   (R)-3-Hydroxyisotridecanoyl-[acyl-carrier protein] => H2O + trans-isotridec-2-enoyl-[acyl-carrier protein]  (cytoplasm)

176. enoyl-[acyl-carrier-protein] reductase (NADH) (iso-C13:0) (EARi130x), EC 1.3.1.9
   H+ + NADH + trans-isotridec-2-enoyl-[acyl-carrier protein] => NAD+ + Isotridecanoyl-ACP (iso-C13:0ACP)  (cytoplasm)
   Genes: SCO1814

177. 3-oxoacyl-[acyl-carrier-protein] synthase (iso-C15:0) (3OASi150), EC 2.3.1.41
   H+ + Malonyl-[acyl-carrier protein] + Isotridecanoyl-ACP (iso-C13:0ACP) => CO2 + 3-Oxoisopentadecanoyl-[acyl-carrier protein] + acyl carrier protein  (cytoplasm)
   Genes: SCO0548 or (SCO2390 or SCO1266)

178. 3-oxoacyl-[acyl-carrier-protein] reductase (iso-C15:0) (3OARi150), EC 1.1.1.100
   NADPH + H+ + 3-Oxoisopentadecanoyl-[acyl-carrier protein] <=> NADP+ + (R)-3-Hydroxyisopentadecanoyl-[acyl-carrier protein]  (cytoplasm)
   Genes: SCO1815 or SCO1345 or SCO1346 or SCO4501 or SCO1831 or SCO4681 or SCO0330

179. 3-hydroxyacyl-[acyl-carrier-protein] dehydratase (iso-C15:0) (3HADi150), EC 4.2.1.58
   (R)-3-Hydroxyisopentadecanoyl-[acyl-carrier protein] => H2O + trans-isopentadec-2-enoyl-[acyl-carrier protein]  (cytoplasm)

180. enoyl-[acyl-carrier-protein] reductase (NADH) (iso-C15:0) (EARi150x), EC 1.3.1.9
   H+ + NADH + trans-isopentadec-2-enoyl-[acyl-carrier protein] => NAD+ + Isopentadecanoyl-ACP (iso-C15:0ACP)  (cytoplasm)
   Genes: SCO1814

181. 3-oxoacyl-[acyl-carrier-protein] synthase (iso-C17:0) (3OASi170), EC 2.3.1.41
   H+ + Malonyl-[acyl-carrier protein] + Isopentadecanoyl-ACP (iso-C15:0ACP) => CO2 + 3-Oxoisoheptadecanoyl-[acyl-carrier protein] + acyl carrier protein  (cytoplasm)
   Genes: SCO0548 or (SCO2390 or SCO1266)

182. 3-oxoacyl-[acyl-carrier-protein] reductase (iso-C17:0) (3OARi170), EC 1.1.1.100
   NADPH + H+ + 3-Oxoisoheptadecanoyl-[acyl-carrier protein] <=> NADP+ + (R)-3-Hydroxyisoheptadecanoyl-[acyl-carrier protein]  (cytoplasm)
   Genes: SCO1815 or SCO1345 or SCO1346 or SCO4501 or SCO1831 or SCO4681 or SCO0330

183. 3-hydroxyacyl-[acyl-carrier-protein] dehydratase (iso-C17:0) (3HADi170), EC 4.2.1.58
   (R)-3-Hydroxyisoheptadecanoyl-[acyl-carrier protein] => H2O + trans-isoheptadec-2-enoyl-[acyl-carrier protein]  (cytoplasm)

184. enoyl-[acyl-carrier-protein] reductase (NADH) (iso-C17:0) (EARi170x), EC 1.3.1.9
   H+ + NADH + trans-isoheptadec-2-enoyl-[acyl-carrier protein] => NAD+ + Isoheptadecanoyl-ACP (iso-C17:0ACP)  (cytoplasm)
   Genes: SCO1814

185. enoyl-[acyl-carrier-protein] reductase (NADPH) (iso-C17:0) (EARi170y), EC 1.3.1.10
   NADPH + H+ + trans-isoheptadec-2-enoyl-[acyl-carrier protein] => NADP+ + Isoheptadecanoyl-ACP (iso-C17:0ACP)  (cytoplasm)
   Genes: SCO1814

186. enoyl-[acyl-carrier-protein] reductase (NADPH) (iso-C15:0) (EARi150y), EC 1.3.1.10
   NADPH + H+ + trans-isopentadec-2-enoyl-[acyl-carrier protein] => NADP+ + Isopentadecanoyl-ACP (iso-C15:0ACP)  (cytoplasm)
   Genes: SCO1814

187. enoyl-[acyl-carrier-protein] reductase (NADPH) (iso-C13:0) (EARi130y), EC 1.3.1.10
   NADPH + H+ + trans-isotridec-2-enoyl-[acyl-carrier protein] => NADP+ + Isotridecanoyl-ACP (iso-C13:0ACP)  (cytoplasm)
   Genes: SCO1814

188. enoyl-[acyl-carrier-protein] reductase (NADPH) (iso-C11:0) (EARi110y), EC 1.3.1.10
   NADPH + H+ + trans-isoundec-2-enoyl-[acyl-carrier protein] => NADP+ + Isoundecanoyl-ACP (iso-C11:0ACP)  (cytoplasm)
   Genes: SCO1814

189. enoyl-[acyl-carrier-protein] reductase (NADPH) (iso-C9:0) (EARi90y), EC 1.3.1.10
   NADPH + H+ + trans-isonon-2-enoyl-[acyl-carrier protein] => NADP+ + Isononanoyl-ACP (iso-C9:0ACP)  (cytoplasm)
   Genes: SCO1814

190. enoyl-[acyl-carrier-protein] reductase (NADPH) (iso-C7:0) (EARi70y), EC 1.3.1.10
   NADPH + H+ + trans-isohep-2-enoyl-[acyl-carrier protein] => NADP+ + Isoheptanoyl-ACP (iso-C7:0ACP)  (cytoplasm)
   Genes: SCO1814

191. Ethanolamine ammonia-lyase (ETHAAL), EC 4.3.1.7
   Ethanolamine => Ammonium + Acetaldehyde  (cytoplasm)

192. glucosamine-1-phosphate N-acetyltransferase (G1PACT), EC 2.3.1.157
   Acetyl-CoA + D-Glucosamine 1-phosphate => CoA + H+ + N-Acetyl-D-glucosamine 1-phosphate  (cytoplasm)
   Genes: SCO3122

193. UDP-N-acetylglucosamine diphosphorylase (UAGDP), EC 2.7.7.23
   H+ + N-Acetyl-D-glucosamine 1-phosphate + UTP => Diphosphate + UDP-N-acetyl-D-glucosamine  (cytoplasm)
   Genes: SCO3122

194. UDP-N-acetylglucosamine 2-epimerase (UAG2E), EC 5.1.3.14
   UDP-N-acetyl-D-glucosamine <=> UDP-N-acetyl-D-mannosamine  (cytoplasm)

195. UDP-N-acetyl-D-mannosamine oxidoreductase (UACMAMO), EC 1.1.1.336
   H2O + 2 NAD+ + UDP-N-acetyl-D-mannosamine => 3 H+ + 2 NADH + UDP-N-acetyl-D-mannosaminouronate  (cytoplasm)
   Genes: SCO4773 or SCO5050

196. UDP-N-acetylglucosamine 1-carboxyvinyltransferase (UAGCVT), EC 2.5.1.7
   Phosphoenolpyruvate + UDP-N-acetyl-D-glucosamine => Phosphate + UDP-N-acetyl-3-O-(1-carboxyvinyl)-D-glucosamine  (cytoplasm)
   Genes: SCO2949 or SCO5998

197. UDP-N-acetylenolpyruvoylglucosamine reductase (UAPGR), EC 1.1.1.158
   NADPH + H+ + UDP-N-acetyl-3-O-(1-carboxyvinyl)-D-glucosamine => NADP+ + UDP-N-acetylmuramate  (cytoplasm)
   Genes: SCO4643

198. UDP-N-acetylmuramoyl-L-alanine synthetase (UAMAS), EC 6.3.2.8
   L-Alanine + ATP + UDP-N-acetylmuramate => H+ + ADP + Phosphate + UDP-N-acetylmuramoyl-L-alanine  (cytoplasm)
   Genes: SCO6060

199. UDP-N-acetylmuramoyl-L-alanyl-D-glutamate synthetase (UAMAGS), EC 6.3.2.9
   ATP + D-Glutamate + UDP-N-acetylmuramoyl-L-alanine => H+ + ADP + Phosphate + UDP-N-acetylmuramoyl-L-alanyl-D-glutamate  (cytoplasm)
   Genes: SCO2086

200. UDP-N-acetylmuramoyl-L-alanyl-D-glutamyl-meso-2,6-diaminopimelate synthetase (UAAGDS), EC 6.3.2.13
   ATP + meso-2,6-Diaminoheptanedioate + UDP-N-acetylmuramoyl-L-alanyl-D-glutamate => H+ + ADP + Phosphate + UDP-N-acetylmuramoyl-L-alanyl-D-gamma-glutamyl-meso-2,6-diaminopimelate  (cytoplasm)
   Genes: SCO2089

201. UDP-N-acetylmuramoyl-L-alanyl-D-glutamyl-meso-2,6-diaminopimeloyl-D-alanyl-D-alanine synthetase (UGMDDS), EC 6.3.2.15
   ATP + D-Alanyl-D-alanine + UDP-N-acetylmuramoyl-L-alanyl-D-gamma-glutamyl-meso-2,6-diaminopimelate => H+ + ADP + Phosphate + UDP-N-acetylmuramoyl-L-alanyl-D-glutamyl-meso-2,6-diaminopimeloyl-D-alanyl-D-alanine  (cytoplasm)
   Genes: SCO2088

202. phospho-N-acetylmuramoyl-pentapeptide-transferase (meso-2,6-diaminopimelate) (PAPPT3), EC 2.7.8.13
   Undecaprenyl phosphate + UDP-N-acetylmuramoyl-L-alanyl-D-glutamyl-meso-2,6-diaminopimeloyl-D-alanyl-D-alanine => Undecaprenyl-diphospho-N-acetylmuramoyl-L-alanyl-D-glutamyl-meso-2,6-diaminopimeloyl-D-alanyl-D-alanine + UMP  (cytoplasm)
   Genes: SCO2087

203. UDP-N-acetylglucosamine-N-acetylmuramyl-(pentapeptide)pyrophosphoryl-undecaprenol N-acetylglucosamine transferase (UAGPT3), EC 2.4.1.227
   Undecaprenyl-diphospho-N-acetylmuramoyl-L-alanyl-D-glutamyl-meso-2,6-diaminopimeloyl-D-alanyl-D-alanine + UDP-N-acetyl-D-glucosamine => H+ + UDP + Undecaprenyl-diphospho-N-acetylmuramoyl-(N-acetylglucosamine)-L-ala-D-glu-meso-2,6-diaminopimeloyl-D-ala-D-ala  (cytoplasm)
   Genes: SCO2084

204. UDP-N-acetylmuramoyl-L-alanyl-D-glutamate--lysine ligase;UDP-N-acetylmuramoyl-L-alanyl-D-glutamate--L-lysine ligase (6.3.2.7-RXN), EC 6.3.2.7
   ATP + UDP-N-acetylmuramoyl-L-alanyl-D-glutamate + L-Lysine => H+ + ADP + Phosphate + UDP-N-acetyl-alpha-D-muramoyl-L-alanyl-gamma-D-glutamyl-L-lysine  (cytoplasm)
   Genes: SCO2089

205. UDP-N-acetylmuramoyl-tripeptide--D-alanyl-D-alanine ligase (6.3.2.10-RXN), EC 6.3.2.10
   ATP + D-Alanyl-D-alanine + UDP-N-acetyl-alpha-D-muramoyl-L-alanyl-gamma-D-glutamyl-L-lysine => H+ + ADP + Phosphate + UDP-N-acetyl-alpha-D-muramoyl-L-alanyl-gamma-D-glutamyl-L-lysyl-D-alanyl-D-alanine  (cytoplasm)
   Genes: SCO2088

206. UTP-glucose-1-phosphate uridylyltransferase (irreversible) (GALUi), EC 2.7.7.9
   H+ + D-Glucose 1-phosphate + UTP => Diphosphate + UDPglucose  (cytoplasm)
   Genes: SCO3182

207. UDPglucose 6-dehydrogenase (UDPGD), EC 1.1.1.22
   H2O + 2 NAD+ + UDPglucose => 3 H+ + 2 NADH + UDP-D-glucuronate  (cytoplasm)
   Genes: SCO3052

208. UDP-glucuronate dehydrogenase (RXN0-1861), EC 1.1.1.305
   NAD+ + UDP-D-glucuronate => NADH + CO2 + UDP-beta-L-threo-pentapyranos-4-ulose  (cytoplasm)
   Genes: SCO0499

209. glutamine-fructose-6-phosphate transaminase (GF6PTA), EC 2.6.1.16
   L-Glutamine + D-Fructose 6-phosphate => L-Glutamate + D-Glucosamine 6-phosphate  (cytoplasm)
   Genes: SCO2789 or SCO4740

210. phosphoglucosamine mutase (PGAMT), EC 5.4.2.10
   D-Glucosamine 1-phosphate <=> D-Glucosamine 6-phosphate  (cytoplasm)
   Genes: SCO4736

211. glutamate racemase (GLUR), EC 5.1.1.3
   D-Glutamate <=> L-Glutamate  (cytoplasm)
   Genes: SCO1018

212. myo-inositol 1-phosphatase (MI1PP), EC 3.1.3.25
   H2O + 1D-myo-Inositol 1-phosphate => myo-Inositol + Phosphate  (cytoplasm)
   Genes: SCO5860

213. dTDPglucose 4,6-dehydratase (TDPGDH), EC 4.2.1.46
   dTDPglucose => H2O + dTDP-4-dehydro-6-deoxy-D-glucose  (cytoplasm)
   Genes: SCO0749 or SCO6179

214. dTDP-4-dehydrorhamnose 3,5-epimerase (TDPDRE), EC 5.1.3.13
   dTDP-4-dehydro-6-deoxy-D-glucose => dTDP-4-dehydro-6-deoxy-L-mannose  (cytoplasm)
   Genes: SCO0400

215. dTDP-4-dehydrorhamnose reductase (TDPDRR), EC 1.1.1.133
   NADPH + H+ + dTDP-4-dehydro-6-deoxy-L-mannose => NADP+ + dTDP-L-rhamnose  (cytoplasm)
   Genes: SCO7194

216. undecaprenyl-diphosphatase (UDCPDP), EC 3.6.1.27
   H2O + Undecaprenyl diphosphate => H+ + Phosphate + Undecaprenyl phosphate  (cytoplasm)
   Genes: SCO1326 or SCO7047

217. decaprenylphospho-beta-D-ribofuranose 2-dehydrogenase (RXN-11080), EC 1.1.98.3
   H+ + FAD + trans,octacis-decaprenylphospho-beta-D-ribofuranose => FADH2 + trans,octacis-decaprenylphospho-beta-D-erythro-pentofuranosid-2-ulose  (cytoplasm)
   Genes: SCO4842

218. decaprenyl-phosphoryl-2-keto-beta-D-erythro-pentofuranose reductase;decaprenylphospho-beta-D-erythro-pentofuranosid-2-ulose 2-reductase (RXN-11081), EC 1.1.1.333
   H+ + NADH + trans,octacis-decaprenylphospho-beta-D-erythro-pentofuranosid-2-ulose => NAD+ + trans,octacis-decaprenylphospho-beta-D-arabinofuranose  (cytoplasm)
   Genes: SCO4841

219. UDP-4-amino-4-deoxy-L-arabinose formyltransferase (RXN0-1862), EC 2.1.2.13
   10-Formyltetrahydrofolate + UDP-4-amino-4-deoxy-beta-L-arabinopyranose => H+ + 5,6,7,8-Tetrahydrofolate + UDP-4-deoxy-4-formamido-beta-L-arabinopyranose  (cytoplasm)
   Genes: SCO0499

220. lysophosphatidate acyltransferase;1-acylglycerol-3-phosphate acyltransferase;acyl-[acp]:1-acyl-sn-glycerol-3-phosphate 2-O-acyltransferase;1-acyl-sn-gylcerol-3-phosphate acyl transferase (1-ACYLGLYCEROL-3-P-ACYLTRANSFER-RXN), EC 2.3.1.51
   Acyl-[acyl-carrier protein] + ACYL-SN-GLYCEROL-3P => acyl carrier protein + 1-acyl-2-hexadecenoyl-sn-glycero-3-phosphate  (cytoplasm)
   Genes: SCO1228 or SCO1566 or SCO1759 or SCO2122

221. CDP-4-dehydro-6-deoxyglucose reductase (NADPH) (1.17.1.1-RXN_NADPH), EC 1.17.1.1
   NADPH + H+ + CDP-4-dehydro-6-deoxy-D-glucose => NADP+ + H2O + CDP-4-dehydro-3,6-dideoxy-D-glucose  (cytoplasm)
   Genes: SCO0103

222. CDP-4-dehydro-6-deoxyglucose reductase (NADH) (1.17.1.1-RXN_NADH), EC 1.17.1.1
   H+ + NADH + CDP-4-dehydro-6-deoxy-D-glucose => H2O + NAD+ + CDP-4-dehydro-3,6-dideoxy-D-glucose  (cytoplasm)
   Genes: SCO0103

223. D-alanine-D-alanine ligase (ALAALA), EC 6.3.2.4
   2 D-Alanine + ATP => H+ + ADP + Phosphate + D-Alanyl-D-alanine  (cytoplasm)
   Genes: SCO5560

224. D-alanine-D-alanine dipeptidase (ALAALAD), EC 3.4.17.14
   H2O + D-Alanyl-D-alanine => 2 D-Alanine  (cytoplasm)
   Genes: SCO3596

225. D-alanine-D-lactate ligase (ALALAC), EC 6.3.2.4
   D-Alanine + ATP + D-Lactate => H+ + ADP + Phosphate + D-Alanyl-D-lactate  (cytoplasm)
   Genes: SCO3595

226. fatty-acid-CoA thioesterase (decanoate) (FACOAE100), EC 3.1.2.2
   H2O + Decanoyl-CoA (n-C10:0CoA) => CoA + H+ + Decanoate (n-C10:0)  (cytoplasm)
   Genes: SCO1153 or SCO2773

227. fatty-acid-CoA ligase (decanoate) (FACOAL100), EC 6.2.1.3
   CoA + ATP + Decanoate (n-C10:0) => AMP + Diphosphate + Decanoyl-CoA (n-C10:0CoA)  (cytoplasm)
   Genes: SCO6196 or SCO6195 or SCO2131 or SCO2444 or SCO2561 or SCO2720 or SCO3436 or SCO4006 or SCO5983 or SCO6552 or SCO6968 or SCO7244

228. fatty-acid-CoA thioesterase (dodecanoate) (FACOAE120), EC 3.1.2.2
   H2O + Dodecanoyl-CoA (n-C12:0CoA) => CoA + H+ + Dodecanoate (n-C12:0)  (cytoplasm)
   Genes: SCO1153 or SCO2773

229. fatty-acid-CoA ligase (dodecanoate) (FACOAL120), EC 6.2.1.3
   CoA + ATP + Dodecanoate (n-C12:0) => AMP + Diphosphate + Dodecanoyl-CoA (n-C12:0CoA)  (cytoplasm)
   Genes: SCO6196 or SCO6195 or SCO2131 or SCO2444 or SCO2561 or SCO2720 or SCO3436 or SCO4006 or SCO5983 or SCO6552 or SCO6968 or SCO7244

230. fatty-acid-CoA thioesterase (tetradecanoate) (FACOAE140), EC 3.1.2.2
   H2O + Tetradecanoyl-CoA (n-C14:0CoA) => CoA + H+ + tetradecanoate (n-C14:0)  (cytoplasm)
   Genes: SCO1153 or SCO2773

231. fatty-acid-CoA ligase (tetradecanoate) (FACOAL140), EC 6.2.1.3
   CoA + ATP + tetradecanoate (n-C14:0) => AMP + Diphosphate + Tetradecanoyl-CoA (n-C14:0CoA)  (cytoplasm)
   Genes: SCO6196 or SCO6195 or SCO2131 or SCO2444 or SCO2561 or SCO2720 or SCO3436 or SCO4006 or SCO5983 or SCO6552 or SCO6968 or SCO7244

232. fatty-acid-CoA thioesterase (tetradecenoate) (FACOAE141)
   H2O + Tetradecenoyl-CoA (n-C14:1CoA) => CoA + H+ + tetradecenoate (n-C14:1)  (cytoplasm)
   Genes: SCO1153 or SCO2773

233. fatty-acid-CoA ligase (tetradecenoate) (FACOAL141), EC 6.2.1.3
   CoA + ATP + tetradecenoate (n-C14:1) => AMP + Diphosphate + Tetradecenoyl-CoA (n-C14:1CoA)  (cytoplasm)
   Genes: SCO6196 or SCO6195 or SCO2131 or SCO2444 or SCO2561 or SCO2720 or SCO3436 or SCO4006 or SCO5983 or SCO6552 or SCO6968 or SCO7244

234. fatty-acid-CoA thioesterase (hexadecanoate) (FACOAE160), EC 3.1.2.2, 3.1.2.22
   H2O + Palmitoyl-CoA (n-C16:0CoA) => CoA + H+ + Hexadecanoate (n-C16:0)  (cytoplasm)
   Genes: SCO1153 or SCO2773

235. fatty-acid-CoA ligase (hexadecanoate) (FACOAL160), EC 6.2.1.3
   CoA + ATP + Hexadecanoate (n-C16:0) => AMP + Diphosphate + Palmitoyl-CoA (n-C16:0CoA)  (cytoplasm)
   Genes: SCO6196 or SCO6195 or SCO2131 or SCO2444 or SCO2561 or SCO2720 or SCO3436 or SCO4006 or SCO5983 or SCO6552 or SCO6968 or SCO7244

236. fatty-acid-CoA thioesterase (hexadecenoate) (FACOAE161)
   H2O + Hexadecenoyl-CoA (n-C16:1CoA) => CoA + H+ + Hexadecenoate (n-C16:1)  (cytoplasm)
   Genes: SCO1153 or SCO2773

237. fatty-acid-CoA ligase (hexadecenoate) (FACOAL161), EC 6.2.1.3
   CoA + ATP + Hexadecenoate (n-C16:1) => AMP + Diphosphate + Hexadecenoyl-CoA (n-C16:1CoA)  (cytoplasm)
   Genes: SCO6196 or SCO6195 or SCO2131 or SCO2444 or SCO2561 or SCO2720 or SCO3436 or SCO4006 or SCO5983 or SCO6552 or SCO6968 or SCO7244

238. fatty-acid-CoA thioesterase (octadecanoate) (FACOAE180), EC 3.1.2.2
   H2O + Stearoyl-CoA (n-C18:0CoA) => CoA + H+ + octadecanoate (n-C18:0)  (cytoplasm)
   Genes: SCO1153 or SCO2773

239. fatty-acid-CoA ligase (octadecanoate) (FACOAL180), EC 6.2.1.3
   CoA + ATP + octadecanoate (n-C18:0) => AMP + Diphosphate + Stearoyl-CoA (n-C18:0CoA)  (cytoplasm)
   Genes: SCO6196 or SCO6195 or SCO2131 or SCO2444 or SCO2561 or SCO2720 or SCO3436 or SCO4006 or SCO5983 or SCO6552 or SCO6968 or SCO7244

240. fatty-acid-CoA thioesterase (octadecenoate) (FACOAE181)
   H2O + Octadecenoyl-CoA (n-C18:1CoA) => CoA + H+ + octadecenoate (n-C18:1)  (cytoplasm)
   Genes: SCO1153 or SCO2773

241. fatty-acid-CoA ligase (octadecenoate) (FACOAL181), EC 6.2.1.3
   CoA + ATP + octadecenoate (n-C18:1) => AMP + Diphosphate + Octadecenoyl-CoA (n-C18:1CoA)  (cytoplasm)
   Genes: SCO6196 or SCO6195 or SCO2131 or SCO2444 or SCO2561 or SCO2720 or SCO3436 or SCO4006 or SCO5983 or SCO6552 or SCO6968 or SCO7244

242. fatty-acid-CoA thioesterase (hexanoate) (FACOAE60)
   H2O + Hexanoyl-CoA (n-C6:0CoA) => CoA + H+ + Hexanoate (n-C6:0)  (cytoplasm)
   Genes: SCO1153 or SCO2773

243. fatty-acid-CoA ligase (hexanoate) (FACOAL60), EC 6.2.1.3
   CoA + ATP + Hexanoate (n-C6:0) => AMP + Diphosphate + Hexanoyl-CoA (n-C6:0CoA)  (cytoplasm)
   Genes: SCO6196 or SCO6195 or SCO2131 or SCO2444 or SCO2561 or SCO2720 or SCO3436 or SCO4006 or SCO5983 or SCO6552 or SCO6968 or SCO7244

244. fatty-acid-CoA thioesterase (octanoate) (FACOAE80)
   H2O + Octanoyl-CoA (n-C8:0CoA) => CoA + H+ + octanoate (n-C8:0)  (cytoplasm)
   Genes: SCO1153 or SCO2773

245. fatty-acid-CoA ligase (octanoate) (FACOAL80), EC 6.2.1.3
   CoA + ATP + octanoate (n-C8:0) => AMP + Diphosphate + Octanoyl-CoA (n-C8:0CoA)  (cytoplasm)
   Genes: SCO6196 or SCO6195 or SCO2131 or SCO2444 or SCO2561 or SCO2720 or SCO3436 or SCO4006 or SCO5983 or SCO6552 or SCO6968 or SCO7244

246. GDP-mannose phyrophosphatase (GDPMNP), EC 3.6.1.-, 3.6.1.21
   H2O + GDP-D-mannose => 2 H+ + D-Mannose 1-phosphate + GMP  (cytoplasm)
   Genes: SCO0280

247. mannose-1-phosphate guanylyltransferase (MAN1PT), EC 2.7.7.13
   H+ + D-Mannose 1-phosphate + GTP => Diphosphate + GDP-D-mannose  (cytoplasm)
   Genes: SCO1388 or SCO3039